One subsystem of AGORA2 Escherichia coli KTE203, a genome-scale metabolic model of Escherichia coli KTE203, version 2.01: 29 reactions and 40 genes.

1. homoserine O-succinyltransferase, EC 2.3.1.46
   L-homoserine + Succinyl-CoA => Coenzyme A + O-Succinyl-L-homoserine  (cytosol)
   Genes: 1181749.3.831.peg

2. O-succinylhomoserine lyase reversible, EC 4.2.99.9
   L-cysteine + O-Succinyl-L-homoserine <=> L-cystathionine + proton + Succinate  (cytosol)
   Genes: A15G_RS18385 or WP_001364762.1

3. cystathionine b-lyase, EC 4.4.1.8
   L-cystathionine + Water => L-homocysteine + Ammonium + Pyruvate  (cytosol)
   Genes: 1181749.3.4287_18.peg

4. Cystathionine Beta-Synthase, EC 4.2.1.22
   L-homocysteine + L-serine => L-cystathionine + Water  (cytosol)
   Genes: 1181749.3.3684_5.peg or 1181749.3.3690_5.peg

5. Methionine Synthase, EC 2.1.1.13
   5-Methyltetrahydrofolate + L-homocysteine => proton + L-methionine + 5,6,7,8-Tetrahydrofolate  (cytosol)
   Genes: 1181749.3.838.peg

6. Methionine Adenosyltransferase, EC 2.5.1.6
   ATP + Water + L-methionine => S-Adenosyl-L-methionine + hydrogenphosphate + Diphosphate  (cytosol)
   Genes: A15G_RS25435 or A15G_RS02155

7. Methyltransferase, EC 2.1.1.-
   5 Methyltetrahydropteroyltri L glutamate + S-Adenosyl-L-homocysteine + proton <=> S-Adenosyl-L-methionine + Tetrahydropteroyltri L glutamate  (cytosol)
   Genes: A15G_RS18965

8. S-adenosyl-L-methionine:(S)-coclaurine-N-methyltransferase
   S-Adenosyl-L-methionine + (S)-Coclaurine <=> S-Adenosyl-L-homocysteine + proton + (S)-N-Methylcoclaurine  (cytosol)
   Genes: WP_001286555.1 or A15G_RS08875

9. S-adenosylhomocysteine nucleosidase reversible, EC 3.2.2.9
   S-Adenosyl-L-homocysteine + Water <=> Adenine + S-Ribosyl-L-homocysteine  (cytosol)
   Genes: A15G_RS15425 and A15G_RS15425

10. S-ribosylhomocysteine cleavage enzyme, EC 4.4.1.21
   S-Ribosyl-L-homocysteine => 4,5-dihydroxy-2,3-pentanedione + L-homocysteine  (cytosol)
   Genes: WP_001130211.1 or A15G_RS03485

11. 5 methyltetrahydropteroyltriglutamate homocysteine S methyltransferase, EC 2.1.1.14
   5 Methyltetrahydropteroyltri L glutamate + L-homocysteine => L-methionine + Tetrahydropteroyltri L glutamate  (cytosol)
   Genes: 1181749.3.646_18.peg

12. methionine g lyase, EC 4.4.1.11
   Water + L-methionine => 2-Oxobutanoate + Methanethiol + Ammonium  (cytosol)
   Genes: A15G_RS06915

13. O-succinylhomoserine lyase (elimination), reversible, EC 4.2.99.9
   Water + O-Succinyl-L-homoserine <=> 2-Oxobutanoate + proton + Ammonium + Succinate  (cytosol)
   Genes: A15G_RS18385 or WP_001364762.1

14. L-methionine methanethiol-lyase
   L-methionine <=> 2-Aminobut-2-enoate + Methanethiol  (cytosol)
   Genes: A15G_RS06915

15. L-methionine-S-oxide reductase, reversible, EC 1.8.4.13, 1.8.4.14
   L-Methionine Sulfoxide + Reduced thioredoxin <=> Water + L-methionine + Oxidized thioredoxin  (cytosol)
   Genes: A15G_RS16950

16. cysteine synthase (Thiosulfate), EC 2.5.1.47
   O-Acetyl-L-serine + Reduced thioredoxin + thiosulfate(2-) <=> Acetate + L-cysteine + proton + Sulfite + Oxidized thioredoxin  (cytosol)
   Genes: A15G_RS04660

17. Cysteine Desulfhydrase, EC 4.4.1.1
   L-cysteine + Water => Hydrogen sulfide + Ammonium + Pyruvate  (cytosol)
   Genes: WP_001369830.1 or A15G_RS01795

18. cysteine synthase, EC 2.5.1.47
   O-Acetyl-L-serine + Hydrogen sulfide => Acetate + L-cysteine + proton  (cytosol)
   Genes: 1181749.3.3684_5.peg or 1181749.3.3690_5.peg

19. Cysteine Transaminase, EC 2.6.1.1, 2.6.1.3
   2-Oxoglutarate + L-cysteine <=> L-glutamate + 3-mercaptopyruvate  (cytosol)
   Genes: WP_000612044.1

20. 2-keto-4-methylthiobutyrate transamination, EC 2.6.1.5, 2.6.1.57
   2-keto-4-methylthiobutyrate + L-glutamate => 2-Oxoglutarate + L-methionine  (cytosol)
   Genes: A15G_RS13365

21. 3-Mercaptopyruvate:Cyanide Sulfurtransferase, EC 2.8.1.2
   3-mercaptopyruvate + Sulfite => Pyruvate + thiosulfate(2-)  (cytosol)
   Genes: WP_000951213.1 or A15G_RS12565

22. 3-sulfolactate bisulfite-lyase
   3-Sulfolactate <=> proton + Pyruvate + Sulfite  (cytosol)
   Genes: A15G_RS08215 or WP_001237797.1

23. 3-Mercaptolactate:NAD+ Oxidoreductase, EC 1.1.1.27
   3-Mercaptolactate + Nicotinamide adenine dinucleotide <=> proton + 3-mercaptopyruvate + Nicotinamide adenine dinucleotide - reduced  (cytosol)
   Genes: A15G_RS20095

24. 3-Mercaptopyruvate Sulfurtransferase, EC 2.8.1.2
   hydrogen cyanide + 3-mercaptopyruvate => proton + Pyruvate + thiocyanate  (cytosol)
   Genes: WP_000951213.1 or A15G_RS12565

25. O-Acetyl-L-homoserine succinate-lyase (adding cysteine), EC 2.5.1.48
   O-Acetyl-L-homoserine + L-cysteine => Acetate + L-cystathionine + proton  (cytosol)
   Genes: 1181749.3.762.peg

26. S-adenosyl-L-methionine:S-adenosyl-L-methionine 3-amino-3-carboxypropyltransferase
   3 S-Adenosyl-L-methionine <=> 3 5-Methylthioadenosine + 4 proton + Nicotianamine  (cytosol)
   Genes: A15G_RS04660

27. RE3009C
   Phosphoadenosine phosphosulfate + Reduced thioredoxin => 2 proton + adenosine 3,5-bismonophosphate(4-) + Sulfite + Oxidized thioredoxin  (cytosol)
   Genes: (unknown gene and A15G_RS03090) or (WP_000526492.1 or WP_000534648.1 or WP_000213028.1)

28. Serine acetyltransferase (EC 2.3.1.30)
   Acetyl-CoA + L-serine => O-Acetyl-L-serine + Coenzyme A  (cytosol)
   Genes: 1181749.3.1556_4.peg or 1181749.3.424_1.peg

29. L-Serine Ammonia-Lyase Ec:4.3.1.17
   L-serine => Ammonium + Pyruvate  (cytosol)
   Genes: WP_000624298.1 or WP_000622115.1 or ((A15G_RS01265 or A15G_RS07425 or A15G_RS02915) and (A15G_RS01265 or A15G_RS02915 or A15G_RS07425))

Subsystem: Methionine and cysteine metabolism